M_xanthus_model_V3_hdca (BondonMickael/M_xanthus-E_coli-Predation): Carotenoid biosynthesis
Organism: an organism or community that the file does not name
5 reactions and 3 genes.
The model file names no subsystems; reactions are grouped by the subsystem or pathway that their identifiers have in BiGG, VMH, KEGG or MetaCyc, so a group may be only a fragment of its pathway.

1. anteisoheptadecanoyl-Diacylglycerol kinase (rxn10254_c), EC 2.7.1.107
   1,2-Dianteisoheptadecanoyl-sn-glycerol + ATP <=> 1,2-dianteisoheptadecanoyl-sn-glycerol 3-phosphate + ADP  (cytosol)
   Genes: MXAN_2813

2. Geranylgeranyl-diphosphate:geranylgeranyl-diphosphate geranylgeranyltransferase [c] (rxn01489_c), EC 2.5.1.32, 2.5.1.99
   2 Geranylgeranyl diphosphate => H+ + PPi + Prephytoene diphosphate  (cytosol)
   Genes: MXAN_0896

3. prephytoene diphosphate:geranylgeranyl-diphosphate geranylgeranyltransferase [c] (rxn02945_c), EC 2.5.1.32
   Prephytoene diphosphate => H+ + All-trans-Phytoene + PPi  (cytosol)
   Genes: MXAN_0896

4. prephytoene diphosphate:geranylgeranyl-diphosphate geranylgeranyltransferase [c] (rxn05031_c), EC 2.5.1.32
   Prephytoene diphosphate => Phytoene + H+ + PPi  (cytosol)
   Genes: MXAN_0896

5. 4,4'-diapophytoene:FAD oxidoreductase [c] (rxn16594_c), EC 1.3.8.2
   4,4'-Diapolycopene + FADH2 => 4,4'-Diaponeurosporene + FAD + H+  (cytosol)
   Genes: MXAN_7517